# Metabolic pathways - Podarcis raffonei (Aeolian wall lizard) (part 6 of 14)
KEGG pathway praf01100
Organism: Podarcis raffonei (Aeolian wall lizard) (Eukaryotes > Animals > Reptiles > Squamata)
Genes are placed on KEGG's reference pathway by orthology. The organism may not use every step.

## Glycosphingolipid biosynthesis, lacto-series, LacCer => Lc4Cer (module M00070, complete in this genome)
Step 1: Lactosylceramide <=> Lc3Cer. UDP-N-acetyl-D-glucosamine + Lactosylceramide <=> UDP + Lc3Cer (R05971, EC 2.4.1.206). Catalysed by beta-1,3-N-acetylglucosaminyltransferase 5: B3GNT5 (128414818).
Step 2: Lc3Cer <=> Lc4Cer. UDP-D-galactose + Lc3Cer <=> UDP + Lc4Cer (R06006, EC 2.4.1.86). Catalysed by beta-1,3-galactosyltransferase 5: B3GALT5 (128413030); beta-1,3-galactosyltransferase 1: B3GALT1 (128423533).

## Glycogen degradation, glycogen => glucose-6P (module M00855, complete in this genome)
Step 1: Starch <=> D-Glucose 1-phosphate. Starch + Orthophosphate <=> Amylose + D-Glucose 1-phosphate (R02111, EC 2.4.1.1). Catalysed by glycogen phosphorylase: PYGL (128401900), PYGM (128403778), PYGB (128411319); glycogen debranching enzyme: AGL (128415506).
Step 2: D-Glucose 1-phosphate <=> D-Glucose 6-phosphate (R08639, EC 5.4.2.2). Catalysed by phosphoglucomutase: PGM1 (128415661).

## GDP-L-Fuc biosynthesis, GDP-Man => GDP-L-Fuc (module M01016, complete in this genome)
Step 1: GDP-mannose <=> GDP-4-dehydro-6-deoxy-D-mannose. GDP-mannose <=> GDP-4-dehydro-6-deoxy-D-mannose + H2O (R00888, EC 4.2.1.47). Catalysed by GDPmannose 4,6-dehydratase: GMDS (128417837).
Step 2: GDP-4-dehydro-6-deoxy-D-mannose <=> GDP-L-fucose. GDP-L-fucose + NADP+ <=> GDP-4-dehydro-6-deoxy-D-mannose + NADPH + H+ (R05692, EC 1.1.1.271). Catalysed by GDP-L-fucose synthase: GFUS (128417009).

## GDP-L-Fuc biosynthesis, L-Fuc => GDP-L-Fuc (module M01001, complete in this genome)
Step 1: L-Fucose <=> L-Fucose 1-phosphate. ATP + L-Fucose <=> ADP + L-Fucose 1-phosphate (R03161, EC 2.7.1.52). Catalysed by fucokinase: FCSK (128419083).
Step 2: L-Fucose 1-phosphate <=> GDP-L-fucose. GTP + L-Fucose 1-phosphate <=> Diphosphate + GDP-L-fucose (R01951, EC 2.7.7.30). Catalysed by fucose-1-phosphate guanylyltransferase: FPGT (128415608).

## Bile acid biosynthesis, cholesterol => cholate/chenodeoxycholate (module M00104, partly present)
Step 1: Cholesterol <=> 7alpha-Hydroxycholesterol. Cholesterol + Oxygen + [Reduced NADPH---hemoprotein reductase] <=> 7alpha-Hydroxycholesterol + [Oxidized NADPH---hemoprotein reductase] + H2O (R01463, EC 1.14.14.23). Catalysed by cholesterol 7alpha-monooxygenase: 128417433.
Step 2: 7alpha-Hydroxycholesterol <=> 7alpha-Hydroxycholest-4-en-3-one. 7alpha-Hydroxycholesterol + NAD+ <=> 7alpha-Hydroxycholest-4-en-3-one + NADH + H+ (R04263, EC 1.1.1.181). Catalysed by cholest-5-ene-3beta,7alpha-diol 3beta-dehydrogenase: HSD3B7 (128399361).
Step 3: 7alpha-Hydroxycholest-4-en-3-one <=> 4-Cholesten-7alpha,12alpha-diol-3-one. Reaction R04826. No gene is listed for this step.
Step 4: 4-Cholesten-7alpha,12alpha-diol-3-one <=> 7alpha,12alpha-Dihydroxy-5beta-cholestan-3-one. 7alpha,12alpha-Dihydroxy-5beta-cholestan-3-one + NADP+ <=> 4-Cholesten-7alpha,12alpha-diol-3-one + NADPH + H+ (R04823, EC 1.3.1.3). Catalysed by 3-oxo-5-beta-steroid 4-dehydrogenase: AKR1D1 (128421933).
Step 5: 7alpha,12alpha-Dihydroxy-5beta-cholestan-3-one <=> 3alpha,7alpha,12alpha-Trihydroxy-5beta-cholestane. Reaction R04824 or R04825. No gene is listed for this step.
Step 6: 3alpha,7alpha,12alpha-Trihydroxy-5beta-cholestane <=> 3alpha,7alpha,12alpha,26-Tetrahydroxy-5beta-cholestane. 3alpha,7alpha,12alpha-Trihydroxy-5beta-cholestane + Oxygen + 2 H+ + 2 Reduced adrenal ferredoxin <=> 3alpha,7alpha,12alpha,26-Tetrahydroxy-5beta-cholestane + H2O + 2 Oxidized adrenal ferredoxin (R04807, EC 1.14.15.15). Catalysed by cholestanetriol 26-monooxygenase: 128420161.
Step 7: 3alpha,7alpha,12alpha,26-Tetrahydroxy-5beta-cholestane <=> 3alpha,7alpha,12alpha-Trihydroxy-5beta-cholestan-26-al (R08759, EC 1.14.15.15). Catalysed by cholestanetriol 26-monooxygenase: 128420161.
Step 8: 3alpha,7alpha,12alpha-Trihydroxy-5beta-cholestan-26-al <=> 3alpha,7alpha,12alpha-Trihydroxy-5beta-cholestanoate. 3alpha,7alpha,12alpha-Trihydroxy-5beta-cholestan-26-al + Oxygen + 2 H+ + 2 Reduced adrenal ferredoxin <=> 3alpha,7alpha,12alpha-Trihydroxy-5beta-cholestanoate + H2O + 2 Oxidized adrenal ferredoxin (R08761, EC 1.14.15.15). Catalysed by cholestanetriol 26-monooxygenase: 128420161.
Step 9: 3alpha,7alpha,12alpha-Trihydroxy-5beta-cholestanoate <=> (25R)-3alpha,7alpha,12alpha-Trihydroxy-5beta-cholestan-26-oyl-CoA. Reaction R08733. No gene is listed for this step.
Step 10: (25R)-3alpha,7alpha,12alpha-Trihydroxy-5beta-cholestan-26-oyl-CoA <=> (25S)-3alpha,7alpha,12alpha-Trihydroxy-5beta-cholestan-26-oyl-CoA (R08734, EC 5.1.99.4). Catalysed by alpha-methylacyl-CoA racemase: AMACR (128423586).
Step 11: (25S)-3alpha,7alpha,12alpha-Trihydroxy-5beta-cholestan-26-oyl-CoA <=> (24E)-3alpha,7alpha,12alpha-Trihydroxy-5beta-cholest-24-enoyl-CoA. Reaction R08735 (ACOX2), as in step 1 of module M00862.
Step 12: (24E)-3alpha,7alpha,12alpha-Trihydroxy-5beta-cholest-24-enoyl-CoA <=> (24R,25R)-3alpha,7alpha,12alpha,24-Tetrahydroxy-5beta-cholestanoyl-CoA. Reaction R04813 (HSD17B4), as in step 2 of module M00862.
Step 13: (24R,25R)-3alpha,7alpha,12alpha,24-Tetrahydroxy-5beta-cholestanoyl-CoA <=> 3alpha,7alpha,12alpha-Trihydroxy-5beta-24-oxocholestanoyl-CoA. Reaction R04812 (HSD17B4), as in step 3 of module M00862.
Step 14: 3alpha,7alpha,12alpha-Trihydroxy-5beta-24-oxocholestanoyl-CoA <=> Choloyl-CoA. Reaction R03719 (SCP2), as in step 4 of module M00862.
Step 15: Choloyl-CoA <=> Cholic acid. Choloyl-CoA + H2O <=> Cholic acid + CoA (R07296, EC 3.1.2.27). Catalysed by bile acid-CoA:amino acid N-acyltransferase: BAAT (128418018); acyl-CoA thioesterase 8: ACOT8 (128416723).
Step 16: From the product of step 2: 7alpha-Hydroxycholest-4-en-3-one <=> 7alpha-Hydroxy-5beta-cholestan-3-one. 7alpha-Hydroxy-5beta-cholestan-3-one + NADP+ <=> 7alpha-Hydroxycholest-4-en-3-one + NADPH + H+ (R04817, EC 1.3.1.3). Catalysed by 3-oxo-5-beta-steroid 4-dehydrogenase: AKR1D1.
Step 17: 7alpha-Hydroxy-5beta-cholestan-3-one <=> 3alpha,7alpha-Dihydroxy-5beta-cholestane. Reaction R04818 or R04819. No gene is listed for this step.
Step 18: 3alpha,7alpha-Dihydroxy-5beta-cholestane <=> 3alpha,7alpha,26-Trihydroxy-5beta-cholestane. 3alpha,7alpha-Dihydroxy-5beta-cholestane + Oxygen + 2 H+ + 2 Reduced adrenal ferredoxin <=> 3alpha,7alpha,26-Trihydroxy-5beta-cholestane + H2O + 2 Oxidized adrenal ferredoxin (R04806, EC 1.14.15.15). Catalysed by cholestanetriol 26-monooxygenase: 128420161.
Step 19: 3alpha,7alpha,26-Trihydroxy-5beta-cholestane <=> 3alpha,7alpha-Dihydroxy-5beta-cholestan-26-al (R08758, EC 1.14.15.15). Catalysed by cholestanetriol 26-monooxygenase: 128420161.
Step 20: 3alpha,7alpha-Dihydroxy-5beta-cholestan-26-al <=> 3alpha,7alpha-Dihydroxy-5beta-cholestanate. 3alpha,7alpha-Dihydroxy-5beta-cholestan-26-al + Oxygen + 2 H+ + 2 Reduced adrenal ferredoxin <=> 3alpha,7alpha-Dihydroxy-5beta-cholestanate + H2O + 2 Oxidized adrenal ferredoxin (R08760, EC 1.14.15.15). Catalysed by cholestanetriol 26-monooxygenase: 128420161.
Step 21: 3alpha,7alpha-Dihydroxy-5beta-cholestanate <=> (25R)-3alpha,7alpha-Dihydroxy-5beta-cholestanoyl-CoA. Reaction R08738. No gene is listed for this step.
Step 22: (25R)-3alpha,7alpha-Dihydroxy-5beta-cholestanoyl-CoA <=> (25S)-3alpha,7alpha-Dihydroxy-5beta-cholestanoyl-CoA (R08739, EC 5.1.99.4). Catalysed by alpha-methylacyl-CoA racemase: AMACR.
Step 23: (25S)-3alpha,7alpha-Dihydroxy-5beta-cholestanoyl-CoA <=> (24E)-3alpha,7alpha-Dihydroxy-5beta-cholest-24-enoyl-CoA. Reaction R08740 (ACOX2), as in step 5 of module M00862.
Step 24: (24E)-3alpha,7alpha-Dihydroxy-5beta-cholest-24-enoyl-CoA <=> (24R,25R)-3alpha,7alpha,24-Trihydroxy-5beta-cholestanoyl-CoA. Reaction R04809 (HSD17B4), as in step 6 of module M00862.
Step 25: (24R,25R)-3alpha,7alpha,24-Trihydroxy-5beta-cholestanoyl-CoA <=> 3alpha,7alpha-Dihydroxy-5beta-24-oxocholestanoyl-CoA. Reaction R04810 (HSD17B4), as in step 7 of module M00862.
Step 26: 3alpha,7alpha-Dihydroxy-5beta-24-oxocholestanoyl-CoA <=> Chenodeoxycholoyl-CoA. Reaction R04811 (SCP2), as in step 8 of module M00862.
Step 27: Chenodeoxycholoyl-CoA <=> Chenodeoxycholate. Chenodeoxycholate + CoA <=> Chenodeoxycholoyl-CoA + H2O (R03974, EC 3.1.2.27). Catalysed by bile acid-CoA:amino acid N-acyltransferase: BAAT; acyl-CoA thioesterase 8: ACOT8.

## Citrate cycle (TCA cycle, Krebs cycle) (module M00009, partly present)
Step 1: Acetyl-CoA + Oxaloacetate <=> Citrate. Reaction R00351 (CS), as in step 1 of module M00010.
Step 2: Citrate <=> Isocitrate. Reaction R01325 (ACO1, ACO2), as in step 2 of module M00010. Then: Reaction R01900 (ACO1, ACO2), as in step 2 of module M00010. Alternatively: Reaction R01324 (ACO1, ACO2), as in step 2 of module M00010.
Step 3: Isocitrate <=> 2-Oxoglutarate. Reaction R01899 (IDH1, IDH2), as in step 3 of module M00010. Then: Reaction R00268 (IDH1, IDH2), as in step 3 of module M00010. Alternatively: Reaction R00267 (IDH1, IDH2), as in step 3 of module M00010. Alternatively: Reaction R00709 (IDH3A, IDH3G, IDH3B), as in step 3 of module M00010.
Step 4: 2-Oxoglutarate + Enzyme N6-(lipoyl)lysine => [Dihydrolipoyllysine-residue succinyltransferase] S-succinyldihydrolipoyllysine. 2-Oxoglutarate + Thiamin diphosphate <=> 3-Carboxy-1-hydroxypropyl-ThPP + CO2 (R00621, EC 1.2.4.2). Catalysed by 2-oxoglutarate dehydrogenase E1 component: OGDH (128402449), OGDHL (128413821). Then: 3-Carboxy-1-hydroxypropyl-ThPP + Enzyme N6-(lipoyl)lysine <=> [Dihydrolipoyllysine-residue succinyltransferase] S-succinyldihydrolipoyllysine + Thiamin diphosphate (R03316, EC 1.2.4.2). Catalysed by 2-oxoglutarate dehydrogenase E1 component: OGDH, OGDHL. Alternatively: 2-Oxoglutarate + Enzyme N6-(lipoyl)lysine <=> [Dihydrolipoyllysine-residue succinyltransferase] S-succinyldihydrolipoyllysine + CO2 (R01700, EC 1.2.4.2). Catalysed by 2-oxoglutarate dehydrogenase E1 component: OGDH, OGDHL.
Step 5: [Dihydrolipoyllysine-residue succinyltransferase] S-succinyldihydrolipoyllysine => Succinyl-CoA + Enzyme N6-(dihydrolipoyl)lysine. Succinyl-CoA + Enzyme N6-(dihydrolipoyl)lysine <=> CoA + [Dihydrolipoyllysine-residue succinyltransferase] S-succinyldihydrolipoyllysine (R02570, EC 2.3.1.61). Catalysed by 2-oxoglutarate dehydrogenase E2 component (dihydrolipoamide succinyltransferase): DLST.
Step 6: Enzyme N6-(dihydrolipoyl)lysine <=> Enzyme N6-(lipoyl)lysine. Reaction R07618 (DLD), as in step 7 of module M00032.
Step 7: Succinyl-CoA <=> Succinate. GTP + Succinate + CoA <=> GDP + Orthophosphate + Succinyl-CoA (R00432, EC 6.2.1.4). Catalysed by succinyl-CoA synthetase alpha subunit: SUCLG1 (128421542); succinyl-CoA synthetase beta subunit: SUCLA2 (128400975), SUCLG2 (128408480), 128424017, 128424020. Alternatively: ITP + Succinate + CoA <=> IDP + Orthophosphate + Succinyl-CoA (R00727, EC 6.2.1.4). Catalysed by succinyl-CoA synthetase alpha subunit: SUCLG1; succinyl-CoA synthetase beta subunit: SUCLA2, SUCLG2, 128424017, 128424020.
Step 8: Succinate <=> Fumarate. Quinone + Succinate <=> Hydroquinone + Fumarate (R02164, EC 1.3.5.1). Catalysed by succinate dehydrogenase (ubiquinone) flavoprotein subunit: SDHA (128400246); succinate dehydrogenase (ubiquinone) iron-sulfur subunit: SDHB (128419884); succinate dehydrogenase (ubiquinone) cytochrome b560 subunit: SDHC (128404399).
Step 9: Fumarate <=> (S)-Malate. (S)-Malate <=> Fumarate + H2O (R01082, EC 4.2.1.2). Catalysed by fumarate hydratase, class II: FH (128400249).
Step 10: (S)-Malate <=> Oxaloacetate. (S)-Malate + NAD+ <=> Oxaloacetate + NADH + H+ (R00342, EC 1.1.1.37). Catalysed by malate dehydrogenase: MDH1 (128410826); malate dehydrogenase: MDH2 (128402657).

## Photorespiration (module M00532, partly present)
Step 1: D-Ribulose 1,5-bisphosphate <=> 2-Phosphoglycolate + 3-Phospho-D-glycerate. Reaction R03140. No gene is listed for this step.
Step 2: 2-Phosphoglycolate <=> Glycolate. 2-Phosphoglycolate + H2O <=> Glycolate + Orthophosphate (R01334, EC 3.1.3.18). Catalysed by phosphoglycolate phosphatase: PGP (128401789).
Step 3: Glycolate + Oxygen <=> Glyoxylate + Hydrogen peroxide (R00475, EC 1.1.3.15). Catalysed by (S)-2-hydroxy-acid oxidase: HAO2 (128404596), HAO1 (128410051).
Step 4: Hydrogen peroxide => Oxygen. 2 Hydrogen peroxide <=> Oxygen + 2 H2O (R00009, EC 1.11.1.6). Catalysed by catalase: 128413739, CAT (128413794).
Step 5: From the product of step 3: Glyoxylate + L-Glutamate <=> 2-Oxoglutarate + Glycine. Glycine + 2-Oxoglutarate <=> Glyoxylate + L-Glutamate (R00372, EC 2.6.1.44). Catalysed by alanine-glyoxylate transaminase / (R)-3-amino-2-methylpropionate-pyruvate transaminase: AGXT2 (128423485); alanine-glyoxylate transaminase / serine-glyoxylate transaminase / serine-pyruvate transaminase: AGXT (128414443).
* Alternative to step 5: Glyoxylate <=> Glycine. L-Alanine + Glyoxylate <=> Pyruvate + Glycine (R00369, EC 2.6.1.44). Catalysed by alanine-glyoxylate transaminase / (R)-3-amino-2-methylpropionate-pyruvate transaminase: AGXT2; alanine-glyoxylate transaminase / serine-glyoxylate transaminase / serine-pyruvate transaminase: AGXT.
Step 6: Glycine <=> L-Serine. Reaction R00945 (SHMT1, SHMT2), as in step 1 of module M00141.
Step 7: L-Serine + Glyoxylate <=> Hydroxypyruvate + Glycine (R00588, EC 2.6.1.45). Catalysed by alanine-glyoxylate transaminase / serine-glyoxylate transaminase / serine-pyruvate transaminase: AGXT.
Step 8: Hydroxypyruvate <=> D-Glycerate. D-Glycerate + NAD+ <=> Hydroxypyruvate + NADH + H+ (R01388, EC 1.1.1.81). Catalysed by glyoxylate/hydroxypyruvate reductase: GRHPR (128404709). Alternatively: D-Glycerate + NADP+ <=> Hydroxypyruvate + NADPH + H+ (R01392, EC 1.1.1.79, 1.1.1.81). Catalysed by glyoxylate/hydroxypyruvate reductase: GRHPR.
Step 9: D-Glycerate <=> 3-Phospho-D-glycerate. Reaction R01514. No gene is listed for this step.
Step 10: From the product of step 7: Glycine <=> Ammonia. Reaction R01221 (GLDC, DLD, AMT, GCSH), as in step 4 of module M00621.

## Tetrahydrofolate biosynthesis, GTP => THF (module M00126, partly present)
Step 1: GTP <=> Formamidopyrimidine nucleoside triphosphate. Reaction R00428 (128411227, GCH1), as in step 1 of module M00842.
Step 2: Formamidopyrimidine nucleoside triphosphate <=> 2,5-Diaminopyrimidine nucleoside triphosphate. Reaction R05046 (128411227, GCH1), as in step 2 of module M00842.
Step 3: 2,5-Diaminopyrimidine nucleoside triphosphate <=> 2,5-Diamino-6-(5'-triphosphoryl-3',4'-trihydroxy-2'-oxopentyl)-amino-4-oxopyrimidine. Reaction R05048 (128411227, GCH1), as in step 3 of module M00842.
Step 4: 2,5-Diamino-6-(5'-triphosphoryl-3',4'-trihydroxy-2'-oxopentyl)-amino-4-oxopyrimidine <=> 7,8-Dihydroneopterin 3'-triphosphate. Reaction R04639 (128411227, GCH1), as in step 4 of module M00842.
Step 5: 7,8-Dihydroneopterin 3'-triphosphate <=> Dihydroneopterin phosphate. Reaction R04638. No gene is listed for this step.
Step 6: Dihydroneopterin phosphate <=> 7,8-Dihydroneopterin. Reaction R04621. No gene is listed for this step.
* Alternative to steps 5-6: 7,8-Dihydroneopterin 3'-triphosphate <=> 7,8-Dihydroneopterin. 7,8-Dihydroneopterin 3'-triphosphate + 3 H2O <=> 7,8-Dihydroneopterin + 3 Orthophosphate (R04620, EC 3.1.3.1). Catalysed by alkaline phosphatase: 128414890, 128414891, ALPL (128419911).
Step 7: 7,8-Dihydroneopterin <=> 6-(Hydroxymethyl)-7,8-dihydropterin. Reaction R03504. No gene is listed for this step.
Step 8: 6-(Hydroxymethyl)-7,8-dihydropterin <=> 6-Hydroxymethyl-7,8-dihydropterin diphosphate. Reaction R03503. No gene is listed for this step.
Step 9: From the product of step 7: 6-(Hydroxymethyl)-7,8-dihydropterin <=> Dihydropteroate. Reaction R03066. No gene is listed for this step.
Step 10: From the product of step 8: 6-Hydroxymethyl-7,8-dihydropterin diphosphate <=> Dihydropteroate. Reaction R03067. No gene is listed for this step.
Step 11: Dihydropteroate <=> Dihydrofolate. ATP + Dihydropteroate + L-Glutamate <=> ADP + Orthophosphate + Dihydrofolate (R02237, EC 6.3.2.17). Catalysed by folylpolyglutamate synthase: FPGS (128406536).
Step 12: Dihydrofolate <=> Tetrahydrofolate. Tetrahydrofolate + NAD+ <=> Dihydrofolate + NADH + H+ (R00936, EC 1.5.1.3). Catalysed by dihydrofolate reductase: 128423129. Alternatively: Tetrahydrofolate + NADP+ <=> Dihydrofolate + NADPH + H+ (R00939, EC 1.5.1.3). Catalysed by dihydrofolate reductase: 128423129.

## GPI-anchor biosynthesis, core oligosaccharide (module M00065, partly present)
Step 1: 1-Phosphatidyl-D-myo-inositol <=> (GlcNAc)1 (Ino-P)1. UDP-N-acetyl-D-glucosamine + 1-Phosphatidyl-D-myo-inositol <=> UDP + G00143 (R05916, EC 2.4.1.198). Catalysed by phosphatidylinositol N-acetylglucosaminyltransferase subunit A: PIGA (128415150); phosphatidylinositol N-acetylglucosaminyltransferase subunit H: PIGH (128412456); phosphatidylinositol N-acetylglucosaminyltransferase subunit C: PIGC (128415178); phosphatidylinositol N-acetylglucosaminyltransferase subunit Q: PIGQ (128401329); phosphatidylinositol N-acetylglucosaminyltransferase subunit P: PIGP (128413016); dolichol phosphate-mannose biosynthesis regulatory protein: DPM2 (128406542); phosphatidylinositol N-acetylglucosaminyltransferase subunit Y: PIGY (128421384).
Step 2: (GlcNAc)1 (Ino-P)1 <=> (GlcN)1 (Ino-P)1. G00143 + H2O <=> G00144 + Acetate (R05917, EC 3.5.1.89). Catalysed by N-acetylglucosaminylphosphatidylinositol deacetylase: PIGL (128403045).
Step 3: (GlcN)1 (Ino-P)1 <=> (GlcN)1 (Ino(acyl)-P)1. Reaction R05918. No gene is listed for this step.
Step 4: (GlcN)1 (Ino(acyl)-P)1 <=> (GlcN)1 (Ino(acyl)-P)1 (Man)1. Dolichyl phosphate D-mannose + G00145 <=> Dolichyl phosphate + G00146 (R05919, EC 2.4.1.-). Catalysed by GPI mannosyltransferase 1 subunit M: PIGM (128421474); GPI mannosyltransferase 1 subunit X: PIGX (128414501).
Step 5: (GlcN)1 (Ino(acyl)-P)1 (Man)1 <=> (GlcN)1 (Ino(acyl)-P)1 (Man)2. G00146 + Dolichyl phosphate D-mannose <=> G13128 + Dolichyl phosphate (R12350, EC 2.4.1.-). Catalysed by GPI mannosyltransferase 2: PIGV (128419384).
Step 6: (GlcN)1 (Ino(acyl)-P)1 (Man)2 <=> (GlcN)1 (Ino(acyl)-P)1 (Man)2 (EtN)1 (P)1. G13128 + Phosphatidylethanolamine <=> G00148 + 1,2-Diacyl-sn-glycerol (R12351, EC 2.7.-.-). Catalysed by GPI ethanolamine phosphate transferase 1: PIGN (128417861).
Step 7: (GlcN)1 (Ino(acyl)-P)1 (Man)2 (EtN)1 (P)1 <=> (GlcN)1 (Ino(acyl)-P)1 (Man)3 (EtN)1 (P)1. Dolichyl phosphate D-mannose + G00148 <=> Dolichyl phosphate + G00149 (R05922, EC 2.4.1.-). Catalysed by GPI mannosyltransferase 3: PIGB (128402181).
Step 8: (GlcN)1 (Ino(acyl)-P)1 (Man)3 (EtN)1 (P)1 <=> (GlcN)1 (Ino(acyl)-P)1 (Man)3 (EtN)2 (P)2. Phosphatidylethanolamine + G00149 <=> 1,2-Diacyl-sn-glycerol + G13044 (R08107, EC 2.7.-.-). Catalysed by GPI ethanolamine phosphate transferase 2/3 subunit F: PIGF (128411228); GPI ethanolamine phosphate transferase 3 subunit O: PIGO (128423404).
Step 9: (GlcN)1 (Ino(acyl)-P)1 (Man)3 (EtN)2 (P)2 <=> (GlcN)1 (Ino(acyl)-P)1 (Man)3 (EtN)3 (P)3. Phosphatidylethanolamine + G13044 <=> 1,2-Diacyl-sn-glycerol + G13152 (R12702, EC 2.7.-.-). Catalysed by GPI ethanolamine phosphate transferase 2/3 subunit F: PIGF; ethanolamine phosphate transferase 2 subunit G: PIGG (128404639).

## De novo pyrimidine biosynthesis, glutamine (+ PRPP) => UMP (module M00051, partly present)
Step 1: L-Glutamine <=> Carbamoyl phosphate. 2 ATP + L-Glutamine + HCO3- + H2O <=> 2 ADP + Orthophosphate + L-Glutamate + Carbamoyl phosphate (R00575, EC 6.3.5.5). Catalysed by carbamoyl-phosphate synthase / aspartate carbamoyltransferase / dihydroorotase: CAD (128411533).
Step 2: Carbamoyl phosphate <=> N-Carbamoyl-L-aspartate. Carbamoyl phosphate + L-Aspartate <=> Orthophosphate + N-Carbamoyl-L-aspartate (R01397, EC 2.1.3.2). Catalysed by carbamoyl-phosphate synthase / aspartate carbamoyltransferase / dihydroorotase: CAD.
Step 3: N-Carbamoyl-L-aspartate <=> (S)-Dihydroorotate. (S)-Dihydroorotate + H2O <=> N-Carbamoyl-L-aspartate (R01993, EC 3.5.2.3). Catalysed by carbamoyl-phosphate synthase / aspartate carbamoyltransferase / dihydroorotase: CAD.
Step 4: (S)-Dihydroorotate <=> Orotate. (S)-Dihydroorotate + Quinone <=> Orotate + Hydroquinone (R01868, EC 1.3.5.2). Catalysed by dihydroorotate dehydrogenase: DHODH (128419324).
Step 5: Orotate + 5-Phospho-alpha-D-ribose 1-diphosphate <=> Orotidine 5'-phosphate. Orotidine 5'-phosphate + Diphosphate <=> Orotate + 5-Phospho-alpha-D-ribose 1-diphosphate (R01870, EC 2.4.2.10). Catalysed by uridine monophosphate synthetase: UMPS (128421477).
Step 6: Orotidine 5'-phosphate <=> UMP. Orotidine 5'-phosphate <=> UMP + CO2 (R00965, EC 4.1.1.23). Catalysed by uridine monophosphate synthetase: UMPS.

## Malonate semialdehyde pathway, propanoyl-CoA => acetyl-CoA (module M00013, partly present)
Step 1: Propanoyl-CoA <=> Propenoyl-CoA. Electron-transferring flavoprotein + Propanoyl-CoA <=> Reduced electron-transferring flavoprotein + Propenoyl-CoA (R04432, EC 1.3.8.1). Catalysed by butyryl-CoA dehydrogenase: ACADS. Alternatively: Propanoyl-CoA + Oxygen <=> Propenoyl-CoA + Hydrogen peroxide (R12356, EC 1.3.3.6). Catalysed by acyl-CoA oxidase: ACOX1, ACOX3.
Step 2: Propenoyl-CoA <=> 3-Hydroxypropionyl-CoA. 3-Hydroxypropionyl-CoA <=> Propenoyl-CoA + H2O (R03045, EC 4.2.1.17). Catalysed by enoyl-CoA hydratase: ECHS1; enoyl-CoA hydratase / 3-hydroxyacyl-CoA dehydrogenase / 3,2-trans-enoyl-CoA isomerase: EHHADH; enoyl-CoA hydratase / long-chain 3-hydroxyacyl-CoA dehydrogenase: HADHA.
Step 3: 3-Hydroxypropionyl-CoA <=> 3-Hydroxypropanoate. 3-Hydroxypropanoate + CoA <=> 3-Hydroxypropionyl-CoA + H2O (R03158, EC 3.1.2.4). Catalysed by 3-hydroxyisobutyryl-CoA hydrolase: HIBCH (128399065).
Step 4: 3-Hydroxypropanoate <=> 3-Oxopropanoate. Reaction R01608. No gene is listed for this step.
Step 5: 3-Oxopropanoate <=> Acetyl-CoA. 3-Oxopropanoate + CoA + NAD+ <=> Acetyl-CoA + CO2 + NADH + H+ (R00705, EC 1.2.1.18, 1.2.1.27). Catalysed by malonate-semialdehyde dehydrogenase (acetylating) / methylmalonate-semialdehyde dehydrogenase: ALDH6A1 (128409277). Alternatively: 3-Oxopropanoate + CoA + NADP+ <=> Acetyl-CoA + CO2 + NADPH + H+ (R00706, EC 1.2.1.18). Catalysed by malonate-semialdehyde dehydrogenase (acetylating) / methylmalonate-semialdehyde dehydrogenase: ALDH6A1.

## Heme biosynthesis, bacteria, glutamyl-tRNA => coproporphyrin III => heme (module M00926, partly present)
Step 1: L-Glutamyl-tRNA(Glu) <=> (S)-4-Amino-5-oxopentanoate. Reaction R04109. No gene is listed for this step.
Step 2: (S)-4-Amino-5-oxopentanoate <=> 5-Aminolevulinate. Reaction R02272. No gene is listed for this step.
Step 3: 5-Aminolevulinate <=> Porphobilinogen. Reaction R00036 (ALAD), as in step 2 of module M00868.
Step 4: Porphobilinogen <=> Hydroxymethylbilane. Reaction R00084 (HMBS), as in step 3 of module M00868.
Step 5: Hydroxymethylbilane <=> Uroporphyrinogen III. Reaction R03165 (UROS), as in step 4 of module M00868.
Step 6: Uroporphyrinogen III <=> Coproporphyrinogen III. Reaction R03197 (UROD), as in step 5 of module M00868.
Step 7: Coproporphyrinogen III <=> Coproporphyrin III. Coproporphyrinogen III + 3 Oxygen <=> Coproporphyrin III + 3 Hydrogen peroxide (R04178, EC 1.3.3.15). Catalysed by protoporphyrinogen/coproporphyrinogen III oxidase: PPOX.
Step 8: Coproporphyrin III <=> Fe-coproporphyrin III. Fe-coproporphyrin III + 2 H+ <=> Coproporphyrin III + Fe2+ (R11329, EC 4.99.1.9). Catalysed by protoporphyrin/coproporphyrin ferrochelatase: FECH.
Step 9: Fe-coproporphyrin III <=> Heme. Reaction R11522. No gene is listed for this step.

## O-glycan biosynthesis, mucin type core (module M00056, partly present)
Step 1: [Protein]-L-serine + UDP-N-acetyl-D-galactosamine <=> Tn antigen. UDP-N-acetyl-D-galactosamine + [Protein]-L-serine <=> UDP + Tn antigen (R05907, EC 2.4.1.41). Catalysed by polypeptide N-acetylgalactosaminyltransferase: GALNT4 (128398370), GALNT1 (128399340), GALNT17 (128402410), GALNT9 (128403638), GALNT6 (128405604), GALNT10 (128407995), GALNT2 (128410798), GALNT14 (128411046), GALNT16 (128412174), GALNT18 (128415199), GALNT12 (128417935), GALNT7 (128420807), GALNTL6 (128420809), GALNT13 (128422733), GALNT5 (128422815), GALNT3 (128423502), GALNT15 (128424184), GALNT11 (128424425).
Step 2: Tn antigen <=> Thomsen-Friedenreich antigen. UDP-D-galactose + Tn antigen <=> UDP + Thomsen-Friedenreich antigen (R05908, EC 2.4.1.122). Catalysed by glycoprotein-N-acetylgalactosamine 3-beta-galactosyltransferase: C1GALT1 (128398486), 128405934; C1GALT1-specific chaperone 1: C1GALT1C1 (128406870).
Step 3: Thomsen-Friedenreich antigen <=> (Gal)1 (GalNAc)1 (GlcNAc)1 (Ser/Thr)1. UDP-N-acetyl-D-glucosamine + Thomsen-Friedenreich antigen <=> UDP + G00025 (R05912, EC 2.4.1.102). Catalysed by beta-1,3-galactosyl-O-glycosyl-glycoprotein beta-1,6-N-acetylglucosaminyltransferase: GCNT1 (128423262); N-acetylglucosaminyltransferase 3, mucin type: GCNT3 (128401875); beta-1,6-N-acetylglucosaminyltransferase 4: GCNT4 (128423517).
Step 4: From the product of step 1: Tn antigen <=> (GalNAc)1 (GlcNAc)1 (Ser/Thr)1. Reaction R05909. No gene is listed for this step.
Step 5: (GalNAc)1 (GlcNAc)1 (Ser/Thr)1 <=> (GalNAc)1 (GlcNAc)2 (Ser/Thr)1. UDP-N-acetyl-D-glucosamine + G00028 <=> UDP + G00029 (R05915, EC 2.4.1.148). Catalysed by N-acetylglucosaminyltransferase 3, mucin type: GCNT3.
Step 6: From the product of step 1: Tn antigen <=> (GalNAc)1 (GlcNAc)1 (Ser/Thr)1. UDP-N-acetyl-D-glucosamine + Tn antigen <=> UDP + G00031 (R05910, EC 2.4.1.102). Catalysed by beta-1,3-galactosyl-O-glycosyl-glycoprotein beta-1,6-N-acetylglucosaminyltransferase: GCNT1.

## NAD biosynthesis, aspartate => quinolinate => NAD (module M00115, partly present)
Step 1: L-Aspartate <=> Iminoaspartate. L-Aspartate + NAD+ <=> Iminoaspartate + NADH + H+ (R07410, EC 1.4.1.21). Catalysed by aspartate dehydrogenase: ASPDH (128399664). Alternatively: L-Aspartate + NADP+ <=> Iminoaspartate + NADPH + H+ (R07407, EC 1.4.1.21). Catalysed by aspartate dehydrogenase: ASPDH.
Step 2: Iminoaspartate <=> Quinolinate. Reaction R04292. No gene is listed for this step.
Step 3: Quinolinate <=> Nicotinate D-ribonucleotide. Reaction R03348 (QPRT), as in step 7 of module M00912.
Step 4: Nicotinate D-ribonucleotide <=> Deamino-NAD+. Reaction R03005 (NMNAT3, NMNAT2, NMNAT1), as in step 8 of module M00912.
Step 5: Deamino-NAD+ <=> NAD+. Reaction R00257 (NADSYN1), as in step 9 of module M00912.

## Purine degradation, xanthine => urea (module M00546, partly present)
Step 1: Xanthine <=> Urate. Reaction R02103 (XDH), as in step 7 of module M00958. Alternatively: Reaction R02107 (XDH), as in step 7 of module M00958.
Step 2: Urate <=> 5-Hydroxyisourate. Urate + Oxygen + H2O <=> 5-Hydroxyisourate + Hydrogen peroxide (R02106, EC 1.7.3.3). Catalysed by urate oxidase: 128415116.
Step 3: 5-Hydroxyisourate <=> 5-Hydroxy-2-oxo-4-ureido-2,5-dihydro-1H-imidazole-5-carboxylate. Reaction R06601. No gene is listed for this step.
Step 4: 5-Hydroxy-2-oxo-4-ureido-2,5-dihydro-1H-imidazole-5-carboxylate <=> (S)-Allantoin. Reaction R06604. No gene is listed for this step.
Step 5: (S)-Allantoin <=> Allantoate. (S)-Allantoin + H2O <=> Allantoate (R02425, EC 3.5.2.5). Catalysed by allantoinase: 128414442.
Step 6: Allantoate <=> Urea. Allantoate + H2O <=> (S)-Ureidoglycolate + Urea (R02422, EC 3.5.3.4). Catalysed by allantoicase: ALLC (128411347).

## Lipoic acid biosynthesis, plants and bacteria, octanoyl-ACP => dihydrolipoyl-E2/H (module M00881, partly present)
Step 1: Octanoyl-[acp] <=> [Lipoyl-carrier protein E2]-N6-octanoyl-L-lysine. Octanoyl-[acp] + Lipoyl-carrier protein E2 <=> [Lipoyl-carrier protein E2]-N6-octanoyl-L-lysine + Acyl-carrier protein (R12427, EC 2.3.1.181). Catalysed by lipoyltransferase 1: LIPT1.
Step 2: [Lipoyl-carrier protein E2]-N6-octanoyl-L-lysine <=> Enzyme N6-(dihydrolipoyl)lysine. [Lipoyl-carrier protein E2]-N6-octanoyl-L-lysine + [Fe-S] cluster scaffold protein carrying a [4Fe-4S]2+ cluster + 2 S-Adenosyl-L-methionine + 2 Reduced [2Fe-2S] ferredoxin + 8 H+ <=> Enzyme N6-(dihydrolipoyl)lysine + [Fe-S] cluster scaffold protein + 2 Hydrogen sulfide + 4 Fe2+ + 2 L-Methionine + 2 5'-Deoxyadenosine + 2 Oxidized [2Fe-2S] ferredoxin (R12423, EC 2.8.1.8). Catalysed by lipoyl synthase: LIAS.
Step 3: From the substrate of step 1: Octanoyl-[acp] <=> [Glycine cleavage system H]-N6-octanoyl-L-lysine. Reaction R12428 (LIPT2), as in step 1 of module M00883.
Step 4: [Glycine cleavage system H]-N6-octanoyl-L-lysine <=> Dihydrolipoylprotein. Reaction R12424 (LIAS), as in step 2 of module M00883.

## Betaine degradation, bacteria, betaine => pyruvate (module M00975, partly present)
Step 1: Betaine <=> N,N-Dimethylglycine. Reaction R13016. No gene is listed for this step.
Step 2: N,N-Dimethylglycine <=> Sarcosine. Reaction R01565 (DMGDH), as in step 2 of module M00974.
Step 3: Sarcosine <=> Glycine. Sarcosine + H2O + Oxygen <=> Glycine + Formaldehyde + Hydrogen peroxide (R00610, EC 1.5.3.1). Catalysed by sarcosine oxidase / L-pipecolate oxidase: PIPOX (128403035).
Step 4: Glycine <=> L-Serine. Reaction R00945 (SHMT1, SHMT2), as in step 1 of module M00141.
Step 5: L-Serine <=> Pyruvate. L-Serine <=> Pyruvate + Ammonia (R00220, EC 4.3.1.17, 4.3.1.19). Catalysed by threonine dehydratase: 128413757; L-serine/L-threonine ammonia-lyase: 128404360, 128404361.

## C21-Steroid hormone biosynthesis, progesterone => corticosterone/aldosterone (module M00108, partly present)
Step 1: Progesterone <=> 11-Deoxycorticosterone. Progesterone + [Reduced NADPH---hemoprotein reductase] + Oxygen <=> 11-Deoxycorticosterone + [Oxidized NADPH---hemoprotein reductase] + H2O (R02213, EC 1.14.14.16). Catalysed by steroid 21-monooxygenase: 128409040.
Step 2: 11-Deoxycorticosterone <=> Corticosterone. 11-Deoxycorticosterone + 2 Reduced ferredoxin + Oxygen + 2 H+ <=> Corticosterone + 2 Oxidized ferredoxin + H2O (R03851, EC 1.14.15.4). Catalysed by steroid 11beta-monooxygenase: 128416955.
